Amino sugar and nucleotide sugar metabolism in an organism or community that the file does not name
Subsystem of Flavobacterium_sp_S21_bc17_testmultiplegenomes (TheMEMOLab/SalmonMicrobialGenomeAtlas_SMGA), a genome-scale metabolic model of an organism or community that the file does not name. It holds 10 reactions and 9 genes.
The model file names no subsystems; reactions are grouped by the subsystem or pathway that their identifiers have in BiGG, VMH, KEGG or MetaCyc, so a group may be only a fragment of its pathway.

1. chitobiose N acetylglucosaminohydrolase, EC 3.2.1.52
   H2O + N,N'-diacetylchitobiose → 2 N-Acetyl-D-glucosamine  (cytosol)
   Genes: Flavobacterium_sp._S21_bc17__testmultiplegenomes.RAST.CDS.2281

2. D Glucosamine 1 phosphate 1 6 phosphomutase, EC 5.4.2.10
   D-Glucosamine 1-phosphate ⇌ D-Glucosamine 6-phosphate  (cytosol)
   Genes: Flavobacterium_sp._S21_bc17__testmultiplegenomes.RAST.CDS.1961

3. UDP N acetylmuramate NADP plus oxidoreductase, EC 1.1.1.158, 1.3.1.98
   NADP+ + UDP-N-acetylmuramate ⇌ H+ + NADPH + UDP-N-acetyl-3-O-(1-carboxyvinyl)-D-glucosamine  (cytosol)
   Genes: Flavobacterium_sp._S21_bc17__testmultiplegenomes.RAST.CDS.647 or Flavobacterium_sp._S21_bc17__testmultiplegenomes.RAST.CDS.646

4. Acetyl CoA D glucosamine 1 phosphate N acetyltransferase, EC 2.3.1.157
   Acetyl-CoA + D-Glucosamine 1-phosphate → H+ + CoA + N-Acetyl-D-glucosamine 1-phosphate  (cytosol)
   Genes: unknown gene

5. UTP N acetyl alpha D glucosamine 1 phosphate uridylyltransferase, EC 2.7.7.23
   UTP + N-Acetyl-D-glucosamine 1-phosphate → Diphosphate + UDP-N-acetyl-D-glucosamine  (cytosol)
   Genes: unknown gene

6. UDP N acetyl D glucosamine 2 epimerase, EC 3.2.1.183, 5.1.3.14
   H2O + UDP-N-acetyl-D-glucosamine → UDP + N-Acetyl-D-mannosamine  (cytosol)
   Genes: Flavobacterium_sp._S21_bc17__testmultiplegenomes.RAST.CDS.539

7. phosphoenolpyruvate N acetyl D mannosamine C 1 carboxyvinyltransferase phosphate hydrolysing 2 carboxy 2 oxoethyl forming, EC 2.5.1.56, 4.1.3.19
   H2O + Phosphoenolpyruvate + N-Acetyl-D-mannosamine → Phosphate + N-Acetylneuraminate  (cytosol)
   Genes: Flavobacterium_sp._S21_bc17__testmultiplegenomes.RAST.CDS.537

8. UDP N acetyl D glucosamine NAD plus 6 oxidoreductase, EC 1.1.1.136
   H2O + 2 NAD+ + UDP-N-acetyl-D-glucosamine ⇌ 3 H+ + 2 NADH + udpagaurnt  (cytosol)
   Genes: Flavobacterium_sp._S21_bc17__testmultiplegenomes.RAST.CDS.443

9. Phosphoenolpyruvate UDP N acetyl D glucosamine 1 carboxyvinyl transferase, EC 2.5.1.7
   Phosphoenolpyruvate + UDP-N-acetyl-D-glucosamine → Phosphate + UDP-N-acetyl-3-O-(1-carboxyvinyl)-D-glucosamine  (cytosol)
   Genes: Flavobacterium_sp._S21_bc17__testmultiplegenomes.RAST.CDS.693

10. N acetylmuramate 6 phosphate hydro lyase N acetyl D glucosamine 6 phosphate forming, EC 4.2.1.126
   H2O + N-acetylmuramate 6-phosphate ⇌ H+ + D-Lactate + N-Acetyl-D-glucosamine 6-phosphate  (cytosol)
   Genes: Flavobacterium_sp._S21_bc17__testmultiplegenomes.RAST.CDS.2797